1307428.4 (emmamglass/Bacterial_Pathogens_GENRE_Database): Terpenoid backbone biosynthesis
Organism: Fusobacterium nucleatum subsp. nucleatum ChDC F316
12 reactions and 11 genes.
The model file names no subsystems; reactions are grouped by the subsystem or pathway that their identifiers have in BiGG, VMH, KEGG or MetaCyc, so a group may be only a fragment of its pathway.
Gene identifiers with a prefix, such as fnu:FN0021, appear to be sequence matches in KEGG and can belong to other species.

1. Cdp-Me Kinase (rxn27525_c), EC 2.7.1.148
   4--cytidine5-diphospho-2-C-methyl-D-erythritol + ATP <=> 2-phospho-4--cytidine5-diphospho-2-C-methyl-D-erythritol + ADP + H+  (cytosol)
   Genes: fnu:FN0021

2. 2-C-methyl-D-erythritol 2,4-cyclodiphosphate synthase (rxn28646_c), EC 4.6.1.12
   2-C-methyl-D-erythritol2-4-cyclodiphosphate + CMP => 2-phospho-4--cytidine5-diphospho-2-C-methyl-D-erythritol  (cytosol)
   Genes: fnu:FN1788

3. 1-Deoxy-D-xylulose-5-phosphate isomeroreductase (rxn19646_c), EC 1.1.1.267
   NADP + 2-C-methyl-D-erythritol4-phosphate <=> NADPH + H+ + 1-deoxy-D-xylulose5-phosphate  (cytosol)
   Genes: fnu:FN1324

4. (E)-4-hydroxy-3-methylbut-2-en-1-yl-diphosphate:oxidized ferredoxin (rxn32619_c), EC 1.17.7.1
   2 H+ + 2-C-methyl-D-erythritol2-4-cyclodiphosphate + 2 Reducedferredoxin <=> H2O + 1-Hydroxy-2-methyl-2-butenyl 4-diphosphate + 2 Oxidizedferredoxin  (cytosol)
   Genes: fnu:FN0478

5. (E)-4-hydroxy-3-methylbut-2-en-1-yl diphosphate reductase (rxn26481_c), EC 1.17.1.2
   1-Hydroxy-2-methyl-2-butenyl 4-diphosphate + NADH + H+ => H2O + NAD + DMAPP  (cytosol)
   Genes: fus:HMPREF0409_02068

6. (2E,6E)-farnesyl diphosphate synthetase (rxn38135_c), EC 2.5.1.1
   DMAPP + Isopentenyldiphosphate => PPi + H+ + Geranyldiphosphate  (cytosol)
   Genes: fnu:FN1327

7. (2E,6E)-farnesyl diphosphate synthase (rxn38104_c), EC 2.5.1.10
   Geranyldiphosphate + Isopentenyldiphosphate => PPi + H+ + Farnesyldiphosphate  (cytosol)
   Genes: fnu:FN1327

8. Heppp Synthase (rxn29019_c), EC 2.5.1.30
   Farnesyldiphosphate + 4 Isopentenyldiphosphate => all-trans-Heptaprenyl diphosphate + 4 PPi + 4 H+  (cytosol)
   Genes: sth:STH903 or fnu:FN1541 or fnu:FN0367

9. Trans,Trans-Farnesyl-Diphosphate:Isopentenyl-Diphosphate Farnesyltranstransferase (rxn38099_c), EC 2.5.1.29
   Isopentenyldiphosphate + Farnesyldiphosphate => PPi + H+ + Geranylgeranyl diphosphate  (cytosol)
   Genes: fnu:FN1327

10. (E)-4-hydroxy-3-methylbut-2-en-1-yl diphosphate reductase (rxn19956_c), EC 1.17.1.2
   NADPH + H+ + 1-Hydroxy-2-methyl-2-butenyl 4-diphosphate => H2O + NADP + Isopentenyldiphosphate  (cytosol)
   Genes: fus:HMPREF0409_02068

11. Di-Trans,Poly-Cis-Decaprenyl-Diphosphate:Isopentenyl-Diphosphate (rxn32376_c), EC 2.5.1.31
   7 Isopentenyldiphosphate + trans,trans,cis-Geranylgeranyl diphosphate => 7 PPi + 7 H+ + Bactoprenyl diphosphate  (cytosol)
   Genes: fnu:FN1326

12. CAAX protease (rxn16686_c), EC 3.4.22.-, 3.4.24.84
   S-Farnesyl protein + H2O <=> Protein C-terminal S-farnesyl-L-cysteine + Peptide  (cytosol)
   Genes: chw:A2J15_003075

Genes: fnu:FN1326, sth:STH903, fnu:FN1541, fnu:FN0367, fnu:FN0021, fnu:FN1327, fnu:FN1788, fus:HMPREF0409_02068, fnu:FN1324, fnu:FN0478, chw:A2J15_003075